A KEGG organism pathway
Organism: Mycobacterium tuberculosis EAI5/NITR206 (Prokaryotes > Bacteria > Actinomycetota > Mycobacterium)
Projected from a reference pathway through KEGG orthologs, so not all of it need apply to this organism.

Reactions:
  Chorismate <=> Isochorismate (R01717, EC 5.4.4.2). Catalysed by isochorismate synthase: J114_17215.
  Isochorismate => Salicylate. Isochorismate <=> Salicylate + Pyruvate (R06602, EC 4.2.99.21). Catalysed by salicylate synthetase: J114_12775.

Other genes on the map:
  J114_12765: bifunctional salicyl-AMP ligase/salicyl-S-arcpsynthetase [K04787; EC 6.3.2.-]
  J114_12760: phenyloxazoline synthase mbtB [K04788]
  J114_12745: Peptide synthetase MbtE (peptide synthase) [K04789]
  J114_12755: polyketide synthase [K04790]
  J114_12750: polyketide synthase [K04791]
  J114_12740: peptide synthetase [K04792]
  J114_12735: lysine-N-oxygenase [K04793]

Compounds on the reference map, across all species:
Citrate; 2,3-Dihydroxybenzoate; 3,4-Dihydroxybenzoate; Chorismate; Spermidine; Salicylate; Isochorismate; 3-Dehydroshikimate; (2S,3S)-2,3-Dihydro-2,3-dihydroxybenzoate; Enterochelin; Vibriobactin; Pyochelin; Yersiniabactin; Mycobactin S; Corynebactin; Myxochelin A; Myxochelin B; 3,4-Dihydroxybenzoyl-[aryl-carrier protein]; (3,4-Dihydroxybenzoyl)adenylate; N-Citryl-spermidine; N1-(3,4-Dihydroxybenzoyl)-N8-citryl spermidine; N8,N'8-Citryl-bis(spermidine); N1-(3,4-Dihydroxybenzoyl)-N8,N'8-citryl-bis(spermidine); Petrobactin

This pathway is Biosynthesis of siderophore group nonribosomal peptides - Mycobacterium tuberculosis EAI5/NITR206.
KEGG pathway mtue01053
Class: Metabolism > Metabolism of terpenoids and polyketides

Related pathways:
  Phenylalanine, tyrosine and tryptophan biosynthesis
